Path2Models BMID000000141808: Glutathione metabolism
Organism: Mycoplasma genitalium (strain ATCC 33530 / G-37 / NCTC 10195)
2 reactions and 1 gene.
The model assigns no subsystems; reactions are grouped by the KEGG pathway of their KEGG reaction, so a group may be only a fragment of its pathway. Arrows are two-way because the pipeline did not curate directions.

- H2O + L-cysteinylglycine <-> glycine + L-cysteine zwitterion in the intracellular. L-cysteinylglycine dipeptidase (EC 3.4.11.1, 3.4.11.2, 3.4.11.23, 3.4.13.-, 3.4.13.18, 3.4.13.3), encoded by MG_391.
- H2O + R-S-Cysteinylglycine <-> S-alkyl-L-cysteine + glycine in the intracellular. R04951 (EC 3.4.11.1, 3.4.11.2, 3.4.11.23, 3.4.13.-), encoded by MG_391.